Cardiolipin Biosynthesis CL(a-13:0/a-17:0/i-17:0/i-21:0) (SMP0044500, PW045404)

Organism: Homo sapiens
Category: Disease

Summary
Cardiolipin (CL) is an important component of the inner mitochondrial membrane where it constitutes about 20% of the total lipid composition. It is essential for the optimal function of numerous enzymes that are involved in mitochondrial energy metabolism. (Wikipedia) Cardiolipin biosynthesis occurs mainly in the mitochondria, but there also exists an alternative synthesis route for CDP-diacylglycerol that takes place in the endoplasmic reticulum. This second route may supplement this pathway. All membrane-localized enzymes are coloured dark green in the image. First, dihydroxyacetone phosphate (or glycerone phosphate) from glycolysis is used by the cytosolic enzyme glycerol-3-phosphate dehydrogenase [NAD(+)] to synthesize sn-glycerol 3-phosphate. Second, the mitochondrial outer membrane enzyme glycerol-3-phosphate acyltransferase esterifies an acyl-group to the sn-1 position of sn-glycerol 3-phosphate to form 1-acyl-sn-glycerol 3-phosphate (lysophosphatidic acid or LPA). Third, the enzyme 1-acyl-sn-glycerol-3-phosphate acyltransferase converts LPA into phosphatidic acid (PA or 1,2-diacyl-sn-glycerol 3-phosphate) by esterifying an acyl-group to the sn-2 position of the glycerol backbone. PA is then transferred to the inner mitochondrial membrane to continue cardiolipin synthesis. Fourth, magnesium-dependent phosphatidate cytidylyltransferase catalyzes the conversion of PA into CDP-diacylglycerol. Fifth, CDP-diacylglycerol--glycerol-3-phosphate 3-phosphatidyltransferase synthesizes phosphatidylglycerophosphate (PGP). Sixth, phosphatidylglycerophosphatase and protein-tyrosine phosphatase dephosphorylates PGP to form phosphatidylglycerol (PG). Last, cardiolipin synthase catalyzes the synthesis of cardiolipin by transferring a phosphatidyl group from a second CDP-diacylglycerol to PG. It requires a divalent metal cation cofactor. Newly synthesized cardiolipins undergo remodeling, a process carried out by the enzyme tafazzin. A mutated tafazzin gene disrupts this post-synthetic remodeling and causes Barth syndrome (BTHS), an X-linked human disease (PMID: 16973164). BTHS patients seem to lack acyl specificity and consequently, many potential cardiolipin species can exist (PMID: 16226238).

Reactions
1. NADH + Dihydroxyacetone phosphate + Hydrogen Ion => NAD + Glycerol 3-phosphate; catalyst: Glycerol-3-phosphate dehydrogenase [NAD(+)], cytoplasmic (GPD1)
2. Anteisotridecanoyl-CoA + Glycerol 3-phosphate => Coenzyme A + LPA(a-13:0/0:0); catalyst: Glycerol-3-phosphate acyltransferase 1, mitochondrial (GPAM)
3. Anteisoheptadecanoyl-CoA + LPA(a-13:0/0:0) => Coenzyme A + PA(a-13:0/a-17:0); catalyst: 1-acyl-sn-glycerol-3-phosphate acyltransferase epsilon (AGPAT5)
4. Cytidine triphosphate + PA(a-13:0/a-17:0) => CDP-DG(a-13:0/a-17:0) + Pyrophosphate; catalyst: Phosphatidate cytidylyltransferase 2 (CDS2); EC 2.7.7.41
5. CDP-DG(a-13:0/a-17:0) + Glycerol 3-phosphate => Cytidine monophosphate + PGP(a-13:0/a-17:0); catalyst: CDP-diacylglycerol--glycerol-3-phosphate 3-phosphatidyltransferase, mitochondrial (PGS1); EC 2.7.8.5
6. Water + PGP(a-13:0/a-17:0) => PG(a-13:0/a-17:0) + Phosphate; catalyst: Phosphatidylglycerophosphatase and protein-tyrosine phosphatase 1 (PTPMT1)
7. PG(a-13:0/a-17:0) + CDP-DG(i-17:0/i-21:0) => Cytidine monophosphate + CL(a-13:0/a-17:0/i-17:0/i-21:0); catalyst: Cardiolipin synthase (CRLS1)

Linked pathways
Glycolysis via Dihydroxyacetone phosphate

Proteins
Phosphatidate cytidylyltransferase 2 (CDS2, O95674); Cardiolipin synthase (CRLS1, Q9UJA2); CDP-diacylglycerol--glycerol-3-phosphate 3-phosphatidyltransferase, mitochondrial (PGS1, Q32NB8); Glycerol-3-phosphate acyltransferase 1, mitochondrial (GPAM, Q9HCL2); Glycerol-3-phosphate dehydrogenase [NAD(+)], cytoplasmic (GPD1, P21695); Phosphatidylglycerophosphatase and protein-tyrosine phosphatase 1 (PTPMT1, Q8WUK0); 1-acyl-sn-glycerol-3-phosphate acyltransferase epsilon (AGPAT5, Q9NUQ2)

Metabolites
Anteisoheptadecanoyl-CoA; Anteisotridecanoyl-CoA; CDP-DG(a-13:0/a-17:0); CDP-DG(i-17:0/i-21:0); CL(a-13:0/a-17:0/i-17:0/i-21:0); Coenzyme A; Cytidine monophosphate; Cytidine triphosphate; Dihydroxyacetone phosphate; Glycerol 3-phosphate; Hydrogen Ion; LPA(a-13:0/0:0); NAD; NADH; PA(a-13:0/a-17:0); PG(a-13:0/a-17:0); PGP(a-13:0/a-17:0); Phosphate; Pyrophosphate; Water

References
PMID 16678169, PMID 21173190, PMID 22409430, PMID 18238778, PMID 16460752, PMID 24549054, PMID 7772607, PMID 14702039, PMID 17974005